Path2Models BMID000000141732: Phosphonate and phosphinate metabolism
Organism: Pasteurella multocida (strain HN06)
1 reaction and 1 gene.
The model assigns no subsystems; reactions are grouped by the KEGG pathway of their KEGG reaction, so a group may be only a fragment of its pathway. Arrows are two-way because the pipeline did not curate directions.

1. Phosphonoacetate phosphonohydrolase, EC 3.11.1.2
   H2O + hydrogen phosphonatoacetate(2-) ⇌ H(+) + acetate + phosphate  (intracellular)
   Genes: PMCN06_1144